AGORA2 Staphylococcus aureus M0687: Cell wall biosynthesis
Organism: Staphylococcus aureus M0687
74 reactions and 32 genes.

- N-Acetyl-beta-D-mannosaminyl-1,4-N-acetyl-D- glucosaminyldiphosphoundecaprenol + 45 CDPglycerol ⇌ 45 CMP + 45 proton + Prenol-45n teichoic acid in the cytosol. CDP-glycerol polyglycerophosphate glycerophosphotransferase, encoded by unknown gene and U37_RS05880.
- 45 D-alanine + 45 ATP + Prenol-45n teichoic acid → 45 AMP + 45 Water + 45 Diphosphate + Prenol-45n teichoic acid-alanine substituted in the cytosol. D-alanine-polyphosphoribitol ligase, encoded by U37_RS07110 and U37_RS07125 and U37_RS07120 and U37_RS07115.
- Peptidoglycan polymer (n-1 subunits) + Prenol-45n teichoic acid-alanine substituted ⇌ glycerol teichoic acid (n=45), linked, D-ala substituted + Undecaprenyl phosphate in the cytosol. Teichoic acid D-alanine substituted export, encoded by (U37_RS12485 or U37_RS05870) and (U37_RS12480 or U37_RS05875).
- UDP-N-acetyl-alpha-D-glucosamine(2-) + Undecaprenyl phosphate → UMP + Undecaprenyl diphospho N-acetyl-glucosamine in the cytosol. UDP-N-acetylglucosamine:undecaprenylphosphate N-acetylglucosamine -1-phosphate transferase (EC 2.7.8.33), encoded by U37_RS06660.
- Water + 30 UDP-N-acetyl-D-galactosamine(2-) + 30 UDPglucose ⇌ minor teichoic acid (acetylgalactosamine glucose phosphate, n=30) + 30 UDP + 30 UMP in the cytosol. Minor teichoic acid synthesis (n=30), no gene assigned.
- 45 UDP-N-acetyl-D-galactosamine(2-) + 45 UDP-D-glucuronate ⇌ 45 proton + teichuronic acid (GlcA + GalNac, 45 repeating unit) + 45 UDP + 45 UMP in the cytosol. teichuronic acid n=45 unlinked GalNAc-GlcA repeated, encoded by U37_RS17085 and unknown genes.
- UDP-N-acetylmuramoyl-L-alanyl-gamma-D-glutamyl-L-lysyl-D-alanyl-D-alanine + Undecaprenyl phosphate → Undecaprenyl-diphospho-N-acetylmuramoyl-L-alanyl-gamma-D-glutamyl-L-lysyl-D-alanyl-D-alanine + UMP in the cytosol. phospho-N-acetylmuramoyl-pentapeptide-transferase (gamma-glutamate) (EC 2.7.8.13), encoded by U37_RS08655.
- Undecaprenyl-diphospho-N-acetylmuramoyl-L-alanyl-gamma-D-glutamyl-L-lysyl-D-alanyl-D-alanine + UDP-N-acetyl-alpha-D-glucosamine(2-) → proton + Undecaprenyl-diphospho-N-acetylmuramoyl-(N-acetylglucosamine)-L-alanyl-gamma-D-glutamyl-L-lysyl-D-alanyl-D-alanine + UDP in the cytosol. UDP-N-acetylglucosamine-N-acetylmuramyl-(pentapeptide)pyrophosphoryl-undecaprenol N-acetylglucosamine transferase (EC 2.4.1.227), encoded by U37_RS09825.
- ATP + Ammonium + Undecaprenyl-diphospho-N-acetylmuramoyl-(N-acetylglucosamine)-L-alanyl-gamma-D-glutamyl-L-lysyl-D-alanyl-D-alanine → ADP + proton + hydrogenphosphate + Undecaprenyl-diphospho-N-acetylmuramoyl-(N-acetylglucosamine)-L-alanyl-D-isoglutaminyl-L-lysyl-D-alanyl-D-alanine in the cytosol. glutamine synthetase (uaaGgla) (EC 6.3.1.2), encoded by U37_RS09280.
- Undecaprenyl phosphate + UDP-N-acetylmuramoyl-L-alanyl-D-glutamyl-meso-2,6-diaminopimeloyl-D-alanyl-D-alanine → Undecaprenyl-diphospho-N-acetylmuramoyl-L-alanyl-D-glutamyl-meso-2,6-diaminopimeloyl-D-alanyl-D-alanine + UMP in the cytosol. phospho-N-acetylmuramoyl-pentapeptide-transferase (meso-2,6-diaminopimelate) (EC 2.7.8.13), encoded by U37_RS08655.
- UDP-N-acetyl-alpha-D-glucosamine(2-) + Undecaprenyl-diphospho-N-acetylmuramoyl-L-alanyl-D-glutamyl-meso-2,6-diaminopimeloyl-D-alanyl-D-alanine → proton + Undecaprenyl-diphospho-N-acetylmuramoyl-(N-acetylglucosamine)-L-ala-D-glu-meso-2,6-diaminopimeloyl-D-ala-D-ala + UDP in the cytosol. UDP-N-acetylglucosamine-N-acetylmuramyl-(pentapeptide)pyrophosphoryl-undecaprenol N-acetylglucosamine transferase (EC 2.4.1.227), encoded by U37_RS09825.
- ATP + Ammonium + Undecaprenyl-diphospho-N-acetylmuramoyl-(N-acetylglucosamine)-L-ala-D-glu-meso-2,6-diaminopimeloyl-D-ala-D-ala → ADP + proton + hydrogenphosphate + Undecaprenyl-diphospho-N-acetylmuramoyl-(N-acetylglucosamine)-L-alanyl-D-glutaminyl-meso-2,6-diaminopimeloyl-D-alanyl-D-alanine in the cytosol. glutamine synthetase (uaagmda) (EC 6.3.1.2), encoded by U37_RS09280.
- Peptidoglycan polymer (n-1 subunits) + proton + Undecaprenyl-diphospho-N-acetylmuramoyl-(N-acetylglucosamine)-L-ala-D-glu-meso-2,6-diaminopimeloyl-D-ala-D-ala → Peptidoglycan polymer (n subunits) + Carbon dioxide + Undecaprenyl diphosphate in the cytosol. Peptidoglycan subunit synthesis, encoded by U37_RS11655 or U37_RS09975.
- Water + Undecaprenyl diphosphate → proton + hydrogenphosphate + Undecaprenyl phosphate in the cytosol. undecaprenyl-diphosphatase (EC 3.6.1.27), encoded by U37_RS06095.
- Peptidoglycan polymer (n-1 subunits) + Prenol-45n teichoic acid-glucose substituted ⇌ glycerol teichoic acid (n=45), linked, glucose substituted + Undecaprenyl phosphate in the cytosol. Teichoic acid glucose substituted export, encoded by (U37_RS12485 or U37_RS05870) and (U37_RS05875 or U37_RS12480).
- Peptidoglycan polymer (n-1 subunits) + Prenol-45n teichoic acid ⇌ glycerol teichoic acid (n=45), linked, unsubstituted + Undecaprenyl phosphate in the cytosol. Teichoic acid unsubstituted export, encoded by (U37_RS05870 or U37_RS12485) and (U37_RS05875 or U37_RS12480).
- Prenol-45n teichoic acid + 45 UDPglucose ⇌ 45 proton + Prenol-45n teichoic acid-glucose substituted + 45 UDP in the cytosol. Polyglycerol-phosphate alpha-glucosyltransferase, encoded by U37_RS18265 or U37_RS05515 or U37_RS05520.
- Acetyl-CoA + D-Glucosamine 1-phosphate → N-Acetyl-D-glucosamine 1-phosphate + Coenzyme A + proton in the cytosol. glucosamine-1-phosphate N-acetyltransferase (EC 2.3.1.157), encoded by 1158692.3.198_5_4.peg.
- ATP + Ammonium + Undecaprenyl-diphospho-N-acetylmuramoyl-(N-acetylglucosamine)-L-alanyl-D-glutamyl-L-lysyl-D-alanyl-D-alanine → ADP + proton + hydrogenphosphate + Undecaprenyl-diphospho-N-acetylmuramoyl-(N-acetylglucosamine)-L-alanyl-D-glutaminyl-L-lysyl-D-alanyl-D-alanine in the cytosol. glutamine synthetase (uaaAgld) (EC 6.3.1.2), encoded by U37_RS09280.
- Glycerol 3-phosphate + fa6coa,Iso-C16:0 CoA Isohexadecanoyl-CoA ⇌ 1-hexadecanoyl-sn-glycerol 3-phosphate + Coenzyme A in the cytosol. Hexadecanoyl(palmitoyl)-glycerol-3-phosphate O-acyltransferase, encoded by U37_RS08885 and U37_RS09505.
- 1,2-Diisoheptadecanoyl-sn-glycerol + UDPglucose ⇌ proton + Monoglucosyl-1,2 diisoheptadecanoylglycerol + UDP in the cytosol. isoheptadecanoyl-UDP-glucosyltransferase (monoglucosyl), encoded by U37_RS07530.
- Monoglucosyl-1,2 diisoheptadecanoylglycerol + UDPglucose ⇌ Diglucosyl-1,2 diisoheptadecanoylglycerol + proton + UDP in the cytosol. isoheptadecanoyl-UDP-glucosyltransferase (diglucosyl), encoded by U37_RS07530.
- 24 CDPglycerol + Diglucosyl-1,2 diisoheptadecanoylglycerol ⇌ 24 CMP + 24 proton + Isoheptadecanoyllipoteichoic acid (n=24), linked, unsubstituted in the cytosol. isoheptadecanoyl-lipoteichoic acid synthesis (n=24), linked, unsubstituted (EC 2.7.8.12), no gene assigned.
- Isoheptadecanoyllipoteichoic acid (n=24), linked, unsubstituted + 24 UDPglucose ⇌ 24 proton + Isoheptadecanoyllipoteichoic acid (n=24), linked, glucose substituted + 24 UDP in the cytosol. Isoheptadecanoyl-lipoteichoic acid synthesis n=24 linked glucose substituted, encoded by U37_RS05520 or U37_RS18265 or U37_RS05515.
- 24 D-alanine + 24 ATP + Isoheptadecanoyllipoteichoic acid (n=24), linked, unsubstituted → 24 AMP + 24 Water + Isoheptadecanoyllipoteichoic acid (n=24), linked, D-alanine substituted + 24 Diphosphate in the cytosol. Isoheptadecanoyl-lipoteichoic acid synthesis n=24 unlinked D-alanine substituted, encoded by U37_RS07125.
- Isoheptadecanoyllipoteichoic acid (n=24), linked, unsubstituted + 24 UDP-N-acetyl-alpha-D-glucosamine(2-) ⇌ 24 proton + Isoheptadecanoyllipoteichoic acid (n=24), linked, N-acetyl-D-glucosamine + 24 UDP in the cytosol. isoheptadecanoyl-lipoteichoic acid synthesis (n=24), linked, N-acetylglucosamine substituted (EC 2.7.8.-), encoded by U37_RS06660.
- 1,2-Diisopentadecanoyl-sn-glycerol + UDPglucose ⇌ proton + Monoglucosyl-1,2 diisopentadecanoylglycerol + UDP in the cytosol. isopentadecanoyl-UDP-glucosyltransferase (monoglucosyl), encoded by U37_RS07530.
- Monoglucosyl-1,2 diisopentadecanoylglycerol + UDPglucose ⇌ Diglucosyl-1,2 diisopentadecanoylglycerol + proton + UDP in the cytosol. isopentadecanoyl-UDP-glucosyltransferase (diglucosyl), encoded by U37_RS07530.
- 1,2-Diisotetradecanoyl-sn-glycerol + UDPglucose ⇌ proton + Monoglucosyl-1,2 diisotetradecanoylglycerol + UDP in the cytosol. isotetradecanoyl-UDP-glucosyltransferase (monoglucosyl), encoded by U37_RS07530.
- Monoglucosyl-1,2 diisotetradecanoylglycerol + UDPglucose ⇌ Diglucosyl-1,2 diisotetradecanoylglycerol + proton + UDP in the cytosol. isotetradecanoyl-UDP-glucosyltransferase (diglucosyl), encoded by U37_RS07530.
- 1,2-Diisohexadecanoyl-sn-glycerol + UDPglucose ⇌ proton + Monoglucosyl-1,2 diisohexadecanoylglycerol + UDP in the cytosol. isohexadecanoyl-UDP-glucosyltransferase (monoglucosyl), encoded by U37_RS07530.
- Monoglucosyl-1,2 diisohexadecanoylglycerol + UDPglucose ⇌ Diglucosyl-1,2 diisohexadecanoylglycerol + proton + UDP in the cytosol. isohexadecanoyl-UDP-glucosyltransferase (diglucosyl), encoded by U37_RS07530.
- 1,2-Diacyl-sn-glycerol (ditetradecanoyl, n-C14:0) + UDPglucose ⇌ proton + Monoglucosyl-1,2 dimyristoylglycerol + UDP in the cytosol. Myristoyl-UDP-glucosyltransferase monoglucosyl, encoded by U37_RS07530.
- Monoglucosyl-1,2 dimyristoylglycerol + UDPglucose ⇌ Diglucosyl-1,2 dimyristoylglycerol + proton + UDP in the cytosol. Myristoyl-UDP-glucosyltransferase diglucosyl, encoded by U37_RS07530.
- D-Glucosamine 1-phosphate ⇌ D-Glucosamine 6-phosphate in the cytosol. phosphoglucosamine mutase (EC 5.4.2.10), encoded by 1158692.3.1913_3.peg or 1158692.3.2242_3.peg.
- 1,2-Diacyl-sn-glycerol (dihexadecanoyl, n-C16:0) + UDPglucose ⇌ proton + Monoglucosyl-1,2 dipalmitoylglycerol + UDP in the cytosol. Palmitoyl-UDP-glucosyltransferase monoglucosyl, encoded by U37_RS07530.
- Monoglucosyl-1,2 dipalmitoylglycerol + UDPglucose ⇌ Diglucosyl-1,2 dipalmitoylglycerol + proton + UDP in the cytosol. Palmitoyl-UDP-glucosyltransferase diglucosyl, encoded by U37_RS07530.
- Glycerol 3-phosphate + Stearoyl-CoA (n-C18:0CoA) → 1-octadecanoyl-sn-glycerol 3-phosphate + Coenzyme A in the cytosol. Stearoyl-glycerol-3-phosphate O-acyltransferase, encoded by U37_RS08885 and U37_RS09505.
- 1,2-Diacyl-sn-glycerol (dioctadecanoyl, n-C18:0) + UDPglucose → proton + Monoglucosyl-1,2 distearoylglycerol + UDP in the cytosol. Stearoyl-UDP-glucosyltransferase monoglucosyl, encoded by U37_RS07530.
- Monoglucosyl-1,2 distearoylglycerol + UDPglucose → Diglucosyl-1,2 distearoylglycerol + proton + UDP in the cytosol. Stearoyl-UDP-glucosyltransferase diglucosyl, encoded by U37_RS07530.
- 24 CDPglycerol + Diglucosyl-1,2 distearoylglycerol ⇌ 24 CMP + 24 proton + Stearoyllipoteichoic acid (n=24), linked, unsubstituted in the cytosol. stearoyl-lipoteichoic acid synthesis (n=24), linked, unsubstituted (EC 2.7.8.12), no gene assigned.
- Stearoyllipoteichoic acid (n=24), linked, unsubstituted + 24 UDPglucose ⇌ 24 proton + Stearoyllipoteichoic acid (n=24), linked, glucose substituted + 24 UDP in the cytosol. Stearoyl-lipoteichoic acsd synthesis n=24 linked glucose substituted, encoded by U37_RS05515 or U37_RS18265 or U37_RS05520.
- 24 D-alanine + 24 ATP + Stearoyllipoteichoic acid (n=24), linked, unsubstituted → 24 AMP + 24 Water + 24 Diphosphate + Stearoyllipoteichoic acid (n=24), linked, D-alanine substituted in the cytosol. Stearoyl-lipoteichoic acid synthesis n=24 unlinked D-alanine substituted, encoded by U37_RS07125.
- Stearoyllipoteichoic acid (n=24), linked, unsubstituted + 24 UDP-N-acetyl-alpha-D-glucosamine(2-) ⇌ 24 proton + Stearoyllipoteichoic acid (n=24), linked, N-acetyl-D-glucosamine + 24 UDP in the cytosol. stearoyl-lipoteichoic acid synthesis (n=24), linked, N-acetylglucosamine substituted (EC 2.7.8.-), encoded by U37_RS06660.
- Glycerol 3-phosphate + Tetradecanoyl-CoA (n-C14:0CoA) ⇌ 1-tetradecanoyl-sn-glycerol 3-phosphate + Coenzyme A in the cytosol. Tetradecanoyl-CoA(myristoyl)-glycerol-3-phosphate O-acyltransferase, encoded by U37_RS08885 and U37_RS09505.
- 24 CDPglycerol + Diglucosyl-1,2 dianteisoheptadecanoylglycerol ⇌ Anteisoheptadecanoyllipoteichoic acid (n=24), linked, unsubstituted + 24 CMP + 24 proton in the cytosol. anteisoheptadecanoyl-lipoteichoic acid synthesis (n=24), linked, unsubstituted (EC 2.7.8.12), no gene assigned.
- Anteisoheptadecanoyllipoteichoic acid (n=24), linked, unsubstituted + 24 UDPglucose ⇌ Anteisoheptadecanoyllipoteichoic acid (n=24), linked, glucose substituted + 24 proton + 24 UDP in the cytosol. Anteisoheptadecanoyl-lipoteichoic acid synthesis n=24 linked glucose substituted, encoded by U37_RS05515 or U37_RS18265 or U37_RS05520.
- Anteisoheptadecanoyllipoteichoic acid (n=24), linked, unsubstituted + 24 D-alanine + 24 ATP → Anteisoheptadecanoyllipoteichoic acid (n=24), linked, D-alanine substituted + 24 AMP + 24 Water + 24 Diphosphate in the cytosol. Anteisoheptadecanoyl-lipoteichoic acid synthesis n=24 unlinked D-alanine substituted, encoded by U37_RS07125.
- Anteisoheptadecanoyllipoteichoic acid (n=24), linked, unsubstituted + 24 UDP-N-acetyl-alpha-D-glucosamine(2-) ⇌ Anteisoheptadecanoyllipoteichoic acid (n=24), linked, N-acetyl-D-glucosamine + 24 proton + 24 UDP in the cytosol. anteisoheptadecanoyl-lipoteichoic acid synthesis (n=24), linked, N-acetylglucosamine substituted (EC 2.7.8.-), encoded by U37_RS06660.
- Myristoyllipoteichoic acid (n=24), linked, unsubstituted + 24 UDPglucose ⇌ 24 proton + Myristoyllipoteichoic acid (n=24), linked, glucose substituted + 24 UDP in the cytosol. Myristoyl-lipoteichoic acid synthesis n=24 linked glucose substituted, encoded by U37_RS05515 or U37_RS18265 or U37_RS05520.
- Palmitoyllipoteichoic acid (n=24), linked, unsubstituted + 24 UDPglucose ⇌ 24 proton + Palmitoyllipoteichoic acid (n=24), linked, glucose substituted + 24 UDP in the cytosol. Palmitoyl-lipoteichoic acid synthesis n=24 linked glucose substituted, encoded by U37_RS05520 or U37_RS18265 or U37_RS05515.
- Anteisopentadecanoyllipoteichoic acid (n=24), linked, unsubstituted + 24 UDPglucose ⇌ Anteisopentadecanoyllipoteichoic acid (n=24), linked, glucose substituted + 24 proton + 24 UDP in the cytosol. Anteisopentadecanoyl-lipoteichoic acid synthesis n=24 linked glucose substituted, encoded by U37_RS05520 or U37_RS05515 or U37_RS18265.
- Isotetradecanoyllipoteichoic acid (n=24), linked, unsubstituted + 24 UDPglucose ⇌ 24 proton + Isotetradecanoyllipoteichoic acid (n=24), linked, glucose substituted + 24 UDP in the cytosol. Isotetradecanoyl-lipoteichoic acid synthesis n=24 linked glucose substituted, encoded by U37_RS18265 or U37_RS05515 or U37_RS05520.
- Isopentadecanoyllipoteichoic acid (n=24), linked, unsubstituted + 24 UDPglucose ⇌ 24 proton + Isopentadecanoyllipoteichoic acid (n=24), linked, glucose substituted + 24 UDP in the cytosol. Isopentadecanoyl-lipoteichoic acid synthesis n=24 linked glucose substituted, encoded by U37_RS05515 or U37_RS18265 or U37_RS05520.
- Isohexadecanoyllipoteichoic acid (n=24), linked, unsubstituted + 24 UDPglucose ⇌ 24 proton + Isohexadecanoyllipoteichoic acid (n=24), linked, glucose substituted + 24 UDP in the cytosol. Isohexadecanoyl-lipoteichoic acid synthesis n=24 linked glucose substituted, encoded by U37_RS05520 or U37_RS05515 or U37_RS18265.
- 24 D-alanine + 24 ATP + Myristoyllipoteichoic acid (n=24), linked, unsubstituted → 24 AMP + 24 Water + Myristoyllipoteichoic acid (n=24), linked, D-alanine substituted + 24 Diphosphate in the cytosol. Myristoyl-lipoteichoic acid synthesis n=24 unlinked D-alanine substituted, encoded by U37_RS07125.
- 24 D-alanine + 24 ATP + Palmitoyllipoteichoic acid (n=24), linked, unsubstituted → 24 AMP + 24 Water + Palmitoyllipoteichoic acid (n=24), linked, D-alanine substituted + 24 Diphosphate in the cytosol. Palmitoyl-lipoteichoic acid synthesis n=24 unlinked D-alanine substituted, encoded by U37_RS07125.
- Anteisopentadecanoyllipoteichoic acid (n=24), linked, unsubstituted + 24 D-alanine + 24 ATP → Anteisopentadecanoyllipoteichoic acid (n=24), linked, D-alanine substituted + 24 AMP + 24 Water + 24 Diphosphate in the cytosol. Anteisopentadecanoyl-lipoteichoic acid synthesis n=24 unlinked D-alanine substituted, encoded by U37_RS07125.
- 24 D-alanine + 24 ATP + Isotetradecanoyllipoteichoic acid (n=24), linked, unsubstituted → 24 AMP + 24 Water + Isotetradecanoyllipoteichoic acid (n=24), linked, D-alanine substituted + 24 Diphosphate in the cytosol. Isotetradecanoyl-lipoteichoic acid synthesis n=24 unlinked D-alanine substituted, encoded by U37_RS07125.
- 24 D-alanine + 24 ATP + Isopentadecanoyllipoteichoic acid (n=24), linked, unsubstituted → 24 AMP + 24 Water + Isopentadecanoyllipoteichoic acid (n=24), linked, D-alanine substituted + 24 Diphosphate in the cytosol. Isopentadecanoyl-lipoteichoic acid synthesis n=24 unlinked D-alanine substituted, encoded by U37_RS07125.
- 24 D-alanine + 24 ATP + Isohexadecanoyllipoteichoic acid (n=24), linked, unsubstituted → 24 AMP + 24 Water + Isohexadecanoyllipoteichoic acid (n=24), linked, D-alanine substituted + 24 Diphosphate in the cytosol. Isohexadecanoyl-lipoteichoic acid synthesis n=24 unlinked D-alanine substituted, encoded by U37_RS07125.
- Myristoyllipoteichoic acid (n=24), linked, unsubstituted + 24 UDP-N-acetyl-alpha-D-glucosamine(2-) ⇌ 24 proton + Myristoyllipoteichoic acid (n=24), linked, N-acetyl-D-glucosamine + 24 UDP in the cytosol. myristoyl-lipoteichoic acid synthesis (n=24), linked, N-acetylglucosamine substituted (EC 2.7.8.-), encoded by U37_RS06660.
- Palmitoyllipoteichoic acid (n=24), linked, unsubstituted + 24 UDP-N-acetyl-alpha-D-glucosamine(2-) ⇌ 24 proton + Palmitoyllipoteichoic acid (n=24), linked, N-acetyl-D-glucosamine + 24 UDP in the cytosol. palmitoyl-lipoteichoic acid synthesis (n=24), linked, N-acetylglucosamine substituted (EC 2.7.8.-), encoded by U37_RS06660.
- Anteisopentadecanoyllipoteichoic acid (n=24), linked, unsubstituted + 24 UDP-N-acetyl-alpha-D-glucosamine(2-) ⇌ Anteisopentadecanoyllipoteichoic acid (n=24), linked, N-acetyl-D-glucosamine + 24 proton + 24 UDP in the cytosol. anteisopentadecanoyl-lipoteichoic acid synthesis (n=24), linked, N-acetylglucosamine substituted (EC 2.7.8.-), encoded by U37_RS06660.
- Isotetradecanoyllipoteichoic acid (n=24), linked, unsubstituted + 24 UDP-N-acetyl-alpha-D-glucosamine(2-) ⇌ 24 proton + Isotetradecanoyllipoteichoic acid (n=24), linked, N-acetyl-D-glucosamine + 24 UDP in the cytosol. isotetradecanoyl-lipoteichoic acid synthesis (n=24), linked, N-acetylglucosamine substituted (EC 2.7.8.-), encoded by U37_RS06660.
- Isopentadecanoyllipoteichoic acid (n=24), linked, unsubstituted + 24 UDP-N-acetyl-alpha-D-glucosamine(2-) ⇌ 24 proton + Isopentadecanoyllipoteichoic acid (n=24), linked, N-acetyl-D-glucosamine + 24 UDP in the cytosol. isopentadecanoyl-lipoteichoic acid synthesis (n=24), linked, N-acetylglucosamine substituted (EC 2.7.8.-), encoded by U37_RS06660.
- Isohexadecanoyllipoteichoic acid (n=24), linked, unsubstituted + 24 UDP-N-acetyl-alpha-D-glucosamine(2-) ⇌ 24 proton + Isohexadecanoyllipoteichoic acid (n=24), linked, N-acetyl-D-glucosamine + 24 UDP in the cytosol. isohexadecanoyl-lipoteichoic acid synthesis (n=24), linked, N-acetylglucosamine substituted (EC 2.7.8.-), encoded by U37_RS06660.
- proton + Nicotinamide adenine dinucleotide phosphate - reduced + UDP-N-acetyl-3-O-(1-carboxyvinyl)-D-glucosamine → Nicotinamide adenine dinucleotide phosphate + UDP-N-acetylmuramate in the cytosol. UDP-N-acetylenolpyruvoylglucosamine reductase (EC 1.1.1.158), encoded by U37_RS06615.
- L-alanine + ATP + UDP-N-acetylmuramate → ADP + proton + hydrogenphosphate + UDP-N-acetylmuramoyl-L-alanine in the cytosol. UDP-N-acetylmuramoyl-L-alanine synthetase (EC 6.3.2.8), encoded by U37_RS11705.
- ATP + D-Glutamate + UDP-N-acetylmuramoyl-L-alanine → ADP + proton + hydrogenphosphate + UDP-N-acetylmuramoyl-L-alanyl-D-glutamate in the cytosol. UDP-N-acetylmuramoyl-L-alanyl-D-glutamate synthetase (EC 6.3.2.9), encoded by U37_RS08660.
- meso-2,6-Diaminoheptanedioate + ATP + UDP-N-acetylmuramoyl-L-alanyl-D-glutamate → ADP + proton + hydrogenphosphate + UDP-N-acetylmuramoyl-L-alanyl-D-gamma-glutamyl-meso-2,6-diaminopimelate in the cytosol. UDP-N-acetylmuramoyl-L-alanyl-D-glutamyl-meso-2,6-diaminopimelate synthetase (EC 6.3.2.13), no gene assigned.
- D-Alanyl-D-alanine + ATP + UDP-N-acetylmuramoyl-L-alanyl-D-gamma-glutamyl-meso-2,6-diaminopimelate → ADP + proton + hydrogenphosphate + UDP-N-acetylmuramoyl-L-alanyl-D-glutamyl-meso-2,6-diaminopimeloyl-D-alanyl-D-alanine in the cytosol. UDP-N-acetylmuramoyl-L-alanyl-D-glutamyl-meso-2,6-diaminopimeloyl-D-alanyl-D-alanine synthetase (EC 6.3.2.15), no gene assigned.
- Farnesyl diphosphate + 8 Isopentenyl diphosphate → 8 Diphosphate + Undecaprenyl diphosphate in the cytosol. Undecaprenyl diphosphate synthase (EC 2.5.1.31), encoded by U37_RS09040.
- 2-Octaprenyl-6-methoxy-1,4-benzoquinone + S-Adenosyl-L-methionine → 2-Octaprenyl-3-methyl-6-methoxy-1,4-benzoquinone + S-Adenosyl-L-homocysteine + proton in the cytosol. URFGTT (EC 2.1.1.-), encoded by 1158692.3.1183_13.peg or 1158692.3.2715_13.peg.